One subsystem of 1403338.3 (emmamglass/PATHGENN), a genome-scale metabolic model of Porphyromonas gingivalis A7A1-28: 13 reactions and 10 genes.
The model file names no subsystems; reactions are grouped by the subsystem or pathway that their identifiers have in BiGG, VMH, KEGG or MetaCyc, so a group may be only a fragment of its pathway.
Gene identifiers with a prefix, such as laqu:R2C4_18285, appear to be sequence matches in KEGG and can belong to other species.

1. 1.1.1.8-RXN, EC 1.1.1.94
   Glycerol-3-phosphate + NAD <-> Glycerone-phosphate + NADH + H+  (cytosol)
   Genes: laqu:R2C4_18285 or pgi:PG_1369

2. Glycerol-3-Phosphate Dehydrogenase (Nad(P)+)-(Nadp), EC 1.1.1.94
   NADP + Glycerol-3-phosphate <-> NADPH + H+ + Glycerone-phosphate  (cytosol)
   Genes: laqu:R2C4_18285 or pgi:PG_1369

3. Phsophatidyl-L-serine carboxy-lyase, EC 4.1.1.65
   H+ + ps_BS <-> Phosphatidylethanolamine + CO2  (cytosol)
   Genes: pgi:PG_0965

4. Phosphatidylethanolamine phosphatidohydrolase, EC 3.1.4.4
   H2O + Phosphatidylethanolamine <-> H+ + Aminoethanol + 1,2-diacyl-sn-glycerol 3-phosphate  (cytosol)
   Genes: ttk:TST_1134

5. CTP:phosphatidate cytidyltransferase, EC 2.7.7.41
   1,2-diacyl-sn-glycerol 3-phosphate + CTP <-> PPi + CDP-diacylglycerol  (cytosol)
   Genes: pgi:PG_0046

6. Phosphatidylcholine phosphatidohydrolase, EC 3.1.4.4
   Lecithin + H2O <-> Choline + H+ + 1,2-diacyl-sn-glycerol 3-phosphate  (cytosol)
   Genes: ttk:TST_1134

7. Phosphatidylglycerophosphate phosphohydrolase, EC 3.1.3.27
   Phosphatidylglycerophosphate + H2O <-> Phosphate + Phosphatidylglycerol  (cytosol)
   Genes: pgn:PGN_1464

8. cardiolipin synthase, EC 2.7.8.-
   2 Phosphatidylglycerol <-> Glycerol + Cardiolipin  (cytosol)
   Genes: pgi:PG_1647 or xph:XppCFBP6546_13635

9. CTP:sn-glycerol-3-phosphate cytidylyltransferase, EC 2.7.7.39
   CTP + Glycerol-3-phosphate <-> CDPglycerol + PPi  (cytosol)
   Genes: pgi:PG_2068

10. L-2-Lysophosphatidylethanolamine aldehydohydrolase, EC 3.1.1.5
   L-1-Lysophosphatidylethanolamine + H2O <-> Glycerophosphoethanolamine + Carboxylic acid + H+  (cytosol)
   Genes: aym:YM304_37040

11. 1-Acyl-sn-glycero-3-phosphoethanolamine aldehydohydrolase, EC 3.1.1.5
   L-2-Lysophosphatidylethanolamine + H2O <-> Carboxylic acid + H+ + Glycerophosphoethanolamine  (cytosol)
   Genes: aym:YM304_37040

12. 2-Lysophosphatidylcholine Acylhydrolase, EC 3.1.1.5
   2-Lysolecithin + H2O <-> Carboxylic acid + H+ + Glycerophosphocholine  (cytosol)
   Genes: aym:YM304_37040

13. 2-Acyl-sn-glycero-3-phosphocholine acylhydrolase, EC 3.1.1.5
   3-Lysolecithin + H2O <-> Glycerophosphocholine + Fatty acid + H+  (cytosol)
   Genes: aym:YM304_37040

Subsystem: Glycerophospholipid metabolism